Peptide metabolism in Actinomyces naeslundii str Howell 279
Subsystem of AGORA2 Actinomyces naeslundii str Howell 279, a genome-scale metabolic model of Actinomyces naeslundii str Howell 279, version 2.01. It holds 18 reactions and 7 genes.

1. Hydrolysis of L-alanyl-L-aspartate, EC 3.4.11.23
   L-alanyl-L-aspartate + H2O <-> L-alanine + L-aspartate  (cytosol)
   Genes: (g.24325.CDS.1518 or g.24325.CDS.1169) or g.24325.CDS.765 or (g.24325.CDS.2251 or g.24325.CDS.2076 or g.24325.CDS.1987 or g.24325.CDS.2359)

2. Hydrolysis of L-alanyl-L-glutamine, EC 3.4.11.23
   L-alanyl-L-glutamine + H2O <-> L-alanine + L-glutamine  (cytosol)
   Genes: (g.24325.CDS.1169 or g.24325.CDS.1518) or g.24325.CDS.765 or (g.24325.CDS.2076 or g.24325.CDS.1987 or g.24325.CDS.2359 or g.24325.CDS.2251)

3. Hydrolysis of L-alanyl-L-glutamate, EC 3.4.11.23
   L-alanyl-L-glutamate + H2O <-> L-alanine + L-glutamate  (cytosol)
   Genes: (g.24325.CDS.1518 or g.24325.CDS.1169) or g.24325.CDS.765 or (g.24325.CDS.2076 or g.24325.CDS.1987 or g.24325.CDS.2359 or g.24325.CDS.2251)

4. Hydrolysis of L-alanylglycine, EC 3.4.11.23
   L-alanylglycine + H2O <-> L-alanine + Glycine  (cytosol)
   Genes: (g.24325.CDS.1518 or g.24325.CDS.1169) or g.24325.CDS.765 or (g.24325.CDS.1987 or g.24325.CDS.2076 or g.24325.CDS.2359 or g.24325.CDS.2251)

5. Hydrolysis of L-alanyl-L-histidine, EC 3.4.11.23
   L-alanyl-L-histidine + H2O <-> L-alanine + L-histidine  (cytosol)
   Genes: (g.24325.CDS.1169 or g.24325.CDS.1518) or g.24325.CDS.765 or (g.24325.CDS.2359 or g.24325.CDS.1987 or g.24325.CDS.2076 or g.24325.CDS.2251)

6. Hydrolysis of L-alanyl-L-leucine, EC 3.4.11.23
   L-alanyl-L-leucine + H2O <-> L-alanine + L-leucine  (cytosol)
   Genes: (g.24325.CDS.1169 or g.24325.CDS.1518) or g.24325.CDS.765 or (g.24325.CDS.2251 or g.24325.CDS.2076 or g.24325.CDS.1987 or g.24325.CDS.2359)

7. Hydrolysis of L-alanyl-L-threonine, EC 3.4.11.23
   L-alanyl-L-threonine + H2O <-> L-alanine + L-threonine  (cytosol)
   Genes: (g.24325.CDS.1169 or g.24325.CDS.1518) or g.24325.CDS.765 or (g.24325.CDS.2076 or g.24325.CDS.1987 or g.24325.CDS.2359 or g.24325.CDS.2251)

8. Hydrolysis of L-methionyl-L-alanine, EC 3.4.11.23
   H2O + L-methionyl-L-alanine <-> L-alanine + L-methionine  (cytosol)
   Genes: (g.24325.CDS.1518 or g.24325.CDS.1169) or g.24325.CDS.765 or (g.24325.CDS.2251 or g.24325.CDS.2359 or g.24325.CDS.1987 or g.24325.CDS.2076)

9. Hydrolysis of Glycyl-L-methionine, EC 3.4.11.23
   Glycyl-L-methionine + H2O <-> Glycine + L-methionine  (cytosol)
   Genes: (g.24325.CDS.1518 or g.24325.CDS.1169) or g.24325.CDS.765 or (g.24325.CDS.2251 or g.24325.CDS.2359 or g.24325.CDS.1987 or g.24325.CDS.2076)

10. Hydrolysis of Glycyl-L-asparagine, EC 3.4.11.23
   Glycyl-L-asparagine + H2O <-> L-asparagine + Glycine  (cytosol)
   Genes: (g.24325.CDS.1169 or g.24325.CDS.1518) or g.24325.CDS.765 or (g.24325.CDS.2251 or g.24325.CDS.1987 or g.24325.CDS.2076 or g.24325.CDS.2359)

11. Hydrolysis of Glycyl-L-aspartate, EC 3.4.11.23
   Glycyl-L-aspartate + H2O <-> L-aspartate + Glycine  (cytosol)
   Genes: (g.24325.CDS.1518 or g.24325.CDS.1169) or g.24325.CDS.765 or (g.24325.CDS.2251 or g.24325.CDS.2359 or g.24325.CDS.1987 or g.24325.CDS.2076)

12. Hydrolysis of Glycyl-L-glutamine, EC 3.4.11.23
   Glycyl-L-glutamine + H2O <-> L-glutamine + Glycine  (cytosol)
   Genes: (g.24325.CDS.1169 or g.24325.CDS.1518) or g.24325.CDS.765 or (g.24325.CDS.2076 or g.24325.CDS.1987 or g.24325.CDS.2359 or g.24325.CDS.2251)

13. Hydrolysis of Glycyl-L-glutamate, EC 3.4.11.23
   Glycyl-L-glutamate + H2O <-> L-glutamate + Glycine  (cytosol)
   Genes: (g.24325.CDS.1518 or g.24325.CDS.1169) or g.24325.CDS.765 or (g.24325.CDS.2251 or g.24325.CDS.2359 or g.24325.CDS.2076 or g.24325.CDS.1987)

14. Hydrolysis of Glycylleucine, EC 3.4.11.2
   Glycylleucine + H2O <-> Glycine + L-leucine  (cytosol)
   Genes: (g.24325.CDS.1518 or g.24325.CDS.1169) or g.24325.CDS.765 or (g.24325.CDS.2359 or g.24325.CDS.1987 or g.24325.CDS.2076 or g.24325.CDS.2251)

15. Hydrolysis of Glycylphenylalanine, EC 3.4.11.2
   Glycylphenylalanine + H2O <-> Glycine + L-phenylalanine  (cytosol)
   Genes: (g.24325.CDS.1518 or g.24325.CDS.1169) or g.24325.CDS.765 or (g.24325.CDS.2251 or g.24325.CDS.1987 or g.24325.CDS.2076 or g.24325.CDS.2359)

16. Hydrolysis of Prolylglycine, EC 3.4.13.18
   Glycylproline + H2O <-> Glycine + L-proline  (cytosol)
   Genes: (g.24325.CDS.1169 or g.24325.CDS.1518) or g.24325.CDS.765 or (g.24325.CDS.2359 or g.24325.CDS.2076 or g.24325.CDS.1987 or g.24325.CDS.2251)

17. Hydrolysis of Glycyl-L-tyrosine, EC 3.4.11.23
   Glycyl-L-tyrosine + H2O <-> Glycine + L-tyrosine  (cytosol)
   Genes: (g.24325.CDS.1169 or g.24325.CDS.1518) or g.24325.CDS.765 or (g.24325.CDS.2251 or g.24325.CDS.2076 or g.24325.CDS.1987 or g.24325.CDS.2359)

18. Gly-Cys aminopeptidase
   Gly-Cys + H2O -> L-cysteine + Glycine  (cytosol)
   Genes: (g.24325.CDS.1518 or g.24325.CDS.1169) or g.24325.CDS.765 or (g.24325.CDS.2251 or g.24325.CDS.1987 or g.24325.CDS.2076 or g.24325.CDS.2359)